Methionine metabolism in Acinetobacter baumannii strain 470.2671
Subsystem of iCN718 strain model 470.2671, a genome-scale metabolic model of Acinetobacter baumannii strain 470.2671. It holds 11 reactions and 11 genes.

reaction | equation | compartment | EC | gene rule | PMID
Cystathionine b-lyase | L-Cystathionine + H2O => L-Homocysteine + Ammonium + Pyruvate | cytosol | 4.4.1.8 | ABAYE0405 | -
Methionine synthase | 5-Methyltetrahydrofolate + L-Homocysteine <=> H+ + L-Methionine + 5,6,7,8-Tetrahydrofolate | cytosol | 2.1.1.13 | ABAYE2822 | -
Methionyl-tRNA synthetase | ATP C10H12N5O13P3 + L-Methionine + TRNA(Met) => AMP C10H12N5O7P + L-Methionyl-tRNA (Met) + Diphosphate | cytosol | 6.1.1.10 | metG [ABAYE3031] | -
Methionyl-tRNA formyltransferase | 10-Formyltetrahydrofolate + L-Methionyl-tRNA (Met) => N-Formylmethionyl-tRNA + H+ + 5,6,7,8-Tetrahydrofolate | cytosol | 2.1.2.9 | ABAYE0022 | -
Methionine adenosyltransferase | ATP C10H12N5O13P3 + H2O + L-Methionine => S-Adenosyl-L-methionine + Phosphate + Diphosphate | cytosol | 2.5.1.6 | ABAYE2118 | -
MS_1 | H+ + L-Homocysteine + 5 Methyltetrahydropteroyltri L glutamate C25H36N8O12 <=> Tetrahydropteroyltri L glutamate C24H34N8O12 + L-Methionine | cytosol | - | glyA [ABAYE1171] | -
O succinylhomoserine lyase  H2S | Hydrogen sulfide + O-Succinyl-L-homoserine <=> L-Homocysteine + Succinate | cytosol | 2.5.1.-, 2.5.1.48 | ABAYE1970 | -
O-aceytlhomoserine thiol lyase | O Acetyl L homoserine C6H11NO4 + Hydrogen sulfide <=> Acetate + L-Homocysteine | cytosol | - | ABAYE0264 | -
HCYSS2 | O Acetyl L homoserine C6H11NO4 + Reduced thioredoxin + Thiosulfate <=> Acetate + H+ + L-Homocysteine + Sulfite + Oxidized thioredoxin | cytosol | - | ABAYE0264 | -
S-adenosylhomocysteine nucleosidase | S-Adenosyl-L-homocysteine + H2O <=> Adenine + S-Ribosyl-L-homocysteine | cytosol | 3.2.2.9 | ABAYE3028 or ABAYE3846 | -
Homoserine O trans acetylase | Acetyl-CoA + L-Homoserine <=> O Acetyl L homoserine C6H11NO4 + CoA | cytosol | 2.3.1.31 | ABAYE3293 | -